Phenylalanine metabolism in Streptococcus agalactiae GB00245
Subsystem of AGORA2 Streptococcus agalactiae GB00245, a genome-scale metabolic model of Streptococcus agalactiae GB00245, version 2.01. It holds 11 reactions and 16 genes.

- D-Erythrose 4-phosphate + H2O + Phosphoenolpyruvate => 2-Dehydro-3-deoxy-D-arabino-heptonate 7-phosphate + phosphate in the cytosol. 3-deoxy-D-arabino-heptulosonate 7-phosphate synthetase (EC 4.1.2.15), encoded by SAG0320_RS113270 and unknown genes.
- 2-Dehydro-3-deoxy-D-arabino-heptonate 7-phosphate => 3-Dehydroquinate + phosphate in the cytosol. 3-dehydroquinate synthase (EC 4.2.3.4), encoded by SAG0320_RS117115 or WP_001195736.1.
- 3-Dehydroquinate => 3-Dehydroshikimate + H2O in the cytosol. 3-dehydroquinate dehydratase, irreversible (EC 4.2.1.10), encoded by SAG0320_RS117120 or WP_000589158.1.
- 3-Dehydroshikimate + H+ + NADPH <=> NADP+ + Shikimate in the cytosol. shikimate dehydrogenase (EC 1.1.1.25), encoded by SAG0320_RS113240 or aroE.
- ATP + Shikimate => ADP + H+ + Shikimate 5-phosphate in the cytosol. shikimate kinase (EC 2.7.1.71), encoded by 1154911.3.1446_1.peg.
- Phosphoenolpyruvate + Shikimate 5-phosphate <=> 5-O-(1-Carboxyvinyl)-3-phosphoshikimate + phosphate in the cytosol. 3-phosphoshikimate 1-carboxyvinyltransferase (EC 2.5.1.19), encoded by 1154911.3.1445_6.peg.
- 5-O-(1-Carboxyvinyl)-3-phosphoshikimate => chorismate + phosphate in the cytosol. chorismate synthase (EC 4.2.3.5), encoded by 1154911.3.418_9.peg.
- chorismate => Prephenate in the cytosol. chorismate mutase (EC 5.4.99.5), encoded by 1154911.3.1793_10.peg or 1154911.3.27_10.peg.
- L-Arogenate + Oxaloacetate <=> L-aspartate + Prephenate in the cytosol. L-arogenate:2-oxoglutarate aminotransferase (EC 2.6.1.57), encoded by 1154911.3.13_21.peg or 1154911.3.645_18.peg.
- 2-Oxoglutarate + L-phenylalanine <=> L-glutamate + keto-phenylpyruvate in the cytosol. Phenylalanine Transaminase (EC 2.6.1.1, 2.6.1.42, 2.6.1.5, 2.6.1.57, 2.6.1.58, 2.6.1.9), encoded by 1154911.3.13_21.peg or 1154911.3.645_18.peg.
- H+ + L-phenylalanine => CO2 + 2-phenylethanamine in the cytosol. L-Phenylalanine Carboxy-Lyase (EC 4.1.1.28, 4.1.1.53), encoded by WP_000019277.1 or SAG0320_RS111580.